One subsystem of results_no_weight_file (opencobra/cobratoolbox), a genome-scale metabolic model of Escherichia coli str. K-12 substr. MG1655: 174 reactions.
The model file names no subsystems; reactions are grouped by the subsystem or pathway that their identifiers have in BiGG, VMH, KEGG or MetaCyc, so a group may be only a fragment of its pathway.

1. salicylaldehyde:NAD+ oxidoreductase
   H2O + Nicotinamide adenine dinucleotide + Salicylaldehyde <-> H+ + Nicotinamide adenine dinucleotide - reduced + SALC  (cytosol)

2. rxn04734
   2-Hydroxyisophthalic acid <-> CO2 + SALC  (cytosol)

3. rxn07523
   H+ + Nicotinamide adenine dinucleotide - reduced + O2 + SALC <-> H2O + Nicotinamide adenine dinucleotide + Gentisate  (cytosol)

4. rxn07500
   O2 + 5-Sulfosalicylate <-> so4 + Gentisate  (cytosol)

5. rxn07524
   H+ + Nicotinamide adenine dinucleotide phosphate - reduced + O2 + SALC <-> H2O + Nicotinamide adenine dinucleotide phosphate + Gentisate  (cytosol)

6. naphthalene,NADH:oxygen oxidoreductase (1,2-hydroxylating)
   H+ + Nicotinamide adenine dinucleotide - reduced + O2 + Naphthalene <-> Nicotinamide adenine dinucleotide + cis-1,2-Dihydronaphthalene-1,2-diol  (cytosol)

7. cis-1,2-dihydronaphthalene-1,2-diol:NAD+ 1,2-oxidoreductase
   Nicotinamide adenine dinucleotide + cis-1,2-Dihydronaphthalene-1,2-diol <-> H+ + Nicotinamide adenine dinucleotide - reduced + 1,2-Naphthalenediol  (cytosol)

8. rxn02878
   O2 + 1,2-Naphthalenediol <-> 2-Hydroxychromene-2-carboxylate  (cytosol)

9. rxn03485
   trans-O-Hydroxybenzylidenepyruvate <-> 2-Hydroxychromene-2-carboxylate  (cytosol)

10. rxn07512
   O2 + Naphthalene-1-sulfonate <-> so3 + 1,2-Naphthalenediol  (cytosol)

11. rxn07513
   O2 + Naphthalene-2-sulfonate <-> so3 + 1,2-Naphthalenediol  (cytosol)

12. rxn07496
   O2 + 1,6-Naphthalenedisulfonic acid <-> so3 + 1,2-Dihydroxynaphthalene-6-sulfonate  (cytosol)

13. rxn07497
   O2 + 2,6-Naphthalenedisulfonic acid <-> so3 + 1,2-Dihydroxynaphthalene-6-sulfonate  (cytosol)

14. rxn07498
   O2 + 1,2-Dihydroxynaphthalene-6-sulfonate <-> (Z)-4-(2-Hydroxy-5-sulfonatophenyl)-2-oxo-3-butenoate  (cytosol)

15. R07685
   2 H2O + (Z)-4-(2-Hydroxy-5-sulfonatophenyl)-2-oxo-3-butenoate <-> pyr + 5-Sulfosalicylate  (cytosol)

16. rxn03484
   pyr + Salicylaldehyde <-> H2O + trans-O-Hydroxybenzylidenepyruvate  (cytosol)

17. rxn04722
   H2O + 2-Hydroxy-3-methylbenzalpyruvate <-> pyr + 3-Methylsalicylaldehyde  (cytosol)

18. rxn04723
   H2O + Nicotinamide adenine dinucleotide + 3-Methylsalicylaldehyde <-> H+ + Nicotinamide adenine dinucleotide - reduced + 3-Methylsalicylate  (cytosol)

19. salicylate,NADH:oxygen oxidoreductase
   H+ + Nicotinamide adenine dinucleotide - reduced + O2 + 3-Methylsalicylate <-> CO2 + H2O + Nicotinamide adenine dinucleotide + 3-Methylcatechol  (cytosol)

20. rxn04732
   H2O + 2-Hydroxy-3-carboxybenzalpyruvate <-> pyr + 3-Formylsalicylic acid  (cytosol)

21. rxn04733
   H2O + O2 + 3-Formylsalicylic acid <-> h2o2 + 2-Hydroxyisophthalic acid  (cytosol)

22. rxn04743
   H2O + 2-Hydroxy-4-hydroxymethylbenzalpyruvate <-> pyr + 4-Hydroxymethylsalicylaldehyde  (cytosol)

23. rxn04744
   H2O + Nicotinamide adenine dinucleotide + 4-Hydroxymethylsalicylaldehyde <-> H+ + Nicotinamide adenine dinucleotide - reduced + 4-Hydroxymethylsalicylate  (cytosol)

24. salicylate,NADH:oxygen oxidoreductase
   H+ + Nicotinamide adenine dinucleotide - reduced + O2 + 4-Hydroxymethylsalicylate <-> CO2 + H2O + Nicotinamide adenine dinucleotide + 4-Hydroxymethylcatechol  (cytosol)

25. rxn07175
   Tetralin <-> 5,6,7,8-Tetrahydro-2-naphthoic acid  (cytosol)

26. rxn04707
   2-Naphthoic acid <-> 5,6,7,8-Tetrahydro-2-naphthoic acid  (cytosol)

27. rxn04708
   5,6,7,8-Tetrahydro-2-naphthoic acid <-> Decahydro-2-naphthoic acid  (cytosol)

28. rxn04709
   5,6,7,8-Tetrahydro-2-naphthoic acid <-> cis-2-Carboxycyclohexyl-acetic acid  (cytosol)

29. rxn04712
   fum + 2-Methylnaphthalene <-> Naphthyl-2-methyl-succinic acid  (cytosol)

30. rxn04713
   Succinyl-CoA + Naphthyl-2-methyl-succinic acid <-> succ + Naphthyl-2-methyl-succinyl-CoA  (cytosol)

31. rxn04714
   Naphthyl-2-methyl-succinyl-CoA <-> 2 H+ + Naphthyl-2-methylene-succinyl-CoA  (cytosol)

32. rxn04715
   H2O + Naphthyl-2-methylene-succinyl-CoA <-> Naphthyl-2-hydroxymethyl-succinyl CoA  (cytosol)

33. rxn04716
   Naphthyl-2-hydroxymethyl-succinyl CoA <-> 2 H+ + Naphthyl-2-oxomethyl-succinyl-CoA  (cytosol)

34. rxn04717
   Coenzyme A + Naphthyl-2-oxomethyl-succinyl-CoA <-> Succinyl-CoA + 2-Naphthoyl-CoA  (cytosol)

35. rxn07671
   H2O + 2-Naphthoyl-CoA <-> Coenzyme A + 2-Naphthoic acid  (cytosol)

36. rxn04711
   Flavin adenine dinucleotide reduced + O2 + 2-Naphthoic acid <-> Flavin adenine dinucleotide oxidized + H2O + 1-Hydroxy-2-naphthoate  (cytosol)

37. rxn04737
   H2O + Nicotinamide adenine dinucleotide + 2-Naphthaldehyde <-> H+ + Nicotinamide adenine dinucleotide - reduced + 2-Naphthoic acid  (cytosol)

38. naphthalene,NADH:oxygen oxidoreductase (1,2-hydroxylating)
   H+ + Nicotinamide adenine dinucleotide - reduced + O2 + 1-Methylnaphthalene <-> Nicotinamide adenine dinucleotide + cis-1,2-Dihydroxy-1,2-dihydro-8-methylnaphthalene  (cytosol)

39. cis-1,2-dihydronaphthalene-1,2-diol:NAD+ 1,2-oxidoreductase
   Nicotinamide adenine dinucleotide + cis-1,2-Dihydroxy-1,2-dihydro-8-methylnaphthalene <-> H+ + Nicotinamide adenine dinucleotide - reduced + 1,2-Dihydroxy-8-methylnaphthalene  (cytosol)

40. rxn04720
   O2 + 1,2-Dihydroxy-8-methylnaphthalene <-> 2-Hydroxy-8-methylchromene-2-carboxylate  (cytosol)

41. rxn04721
   2-Hydroxy-8-methylchromene-2-carboxylate <-> 2-Hydroxy-3-methylbenzalpyruvate  (cytosol)

42. rxn04725
   H+ + Nicotinamide adenine dinucleotide - reduced + O2 + 1-Methylnaphthalene <-> H2O + Nicotinamide adenine dinucleotide + 1-Naphthalenemethanol  (cytosol)

43. alcohol:NAD+ oxidoreductase
   Nicotinamide adenine dinucleotide + 1-Naphthalenemethanol <-> H+ + Nicotinamide adenine dinucleotide - reduced + 1-Naphthaldehyde  (cytosol)

44. rxn04727
   H2O + Nicotinamide adenine dinucleotide + 1-Naphthaldehyde <-> H+ + Nicotinamide adenine dinucleotide - reduced + 1-Naphthoic acid  (cytosol)

45. rxn04728
   H+ + Nicotinamide adenine dinucleotide - reduced + O2 + 1-Naphthoic acid <-> Nicotinamide adenine dinucleotide + cis-1,2-Dihydroxy-1,2-dihydro-8-carboxynaphthalene  (cytosol)

46. rxn04729
   cis-1,2-Dihydroxy-1,2-dihydro-8-carboxynaphthalene <-> 1,2-Dihydroxy-8-carboxynaphthalene  (cytosol)

47. rxn04730
   O2 + 1,2-Dihydroxy-8-carboxynaphthalene <-> 2-Carboxy-2-hydroxy-8-carboxychromene  (cytosol)

48. rxn04731
   2-Carboxy-2-hydroxy-8-carboxychromene <-> 2-Hydroxy-3-carboxybenzalpyruvate  (cytosol)

49. rxn04735
   H+ + Nicotinamide adenine dinucleotide - reduced + O2 + 2-Methylnaphthalene <-> H2O + Nicotinamide adenine dinucleotide + (2-Naphthyl)methanol  (cytosol)

50. alcohol:NAD+ oxidoreductase
   Nicotinamide adenine dinucleotide + (2-Naphthyl)methanol <-> H+ + Nicotinamide adenine dinucleotide - reduced + 2-Naphthaldehyde  (cytosol)

51. rxn04738
   2-Naphthaldehyde <-> 4-Formylsalicylic acid  (cytosol)

52. naphthalene,NADH:oxygen oxidoreductase (1,2-hydroxylating)
   H+ + Nicotinamide adenine dinucleotide - reduced + O2 + (2-Naphthyl)methanol <-> Nicotinamide adenine dinucleotide + cis-1,2-Dihydroxy-1,2-dihydro-7-hydroxymethylnaphthalene  (cytosol)

53. cis-1,2-dihydronaphthalene-1,2-diol:NAD+ 1,2-oxidoreductase
   Nicotinamide adenine dinucleotide + cis-1,2-Dihydroxy-1,2-dihydro-7-hydroxymethylnaphthalene <-> H+ + Nicotinamide adenine dinucleotide - reduced + 1,2-Dihydroxy-7-hydroxymethylnaphthalene  (cytosol)

54. rxn04741
   O2 + 1,2-Dihydroxy-7-hydroxymethylnaphthalene <-> 2-Hydroxy-7-hydroxymethylchromene-2-carboxylate  (cytosol)

55. rxn04742
   2-Hydroxy-7-hydroxymethylchromene-2-carboxylate <-> 2-Hydroxy-4-hydroxymethylbenzalpyruvate  (cytosol)

56. naphthalene,NADH:oxygen oxidoreductase (1,2-hydroxylating)
   H+ + Nicotinamide adenine dinucleotide - reduced + O2 + 2-Methylnaphthalene <-> Nicotinamide adenine dinucleotide + cis-1,2-Dihydroxy-1,2-dihydro-7-methylnaphthalene  (cytosol)

57. rxn04747
   cis-1,2-Dihydroxy-1,2-dihydro-7-methylnaphthalene <-> m-Cresotic acid  (cytosol)

58. salicylate,NADH:oxygen oxidoreductase
   H+ + Nicotinamide adenine dinucleotide - reduced + O2 + m-Cresotic acid <-> CO2 + H2O + Nicotinamide adenine dinucleotide + 4-Methylcatechol  (cytosol)

59. salicylaldehyde:NAD+ oxidoreductase
   H2O + Nicotinamide adenine dinucleotide + Salicylaldehyde <-> H+ + Nicotinamide adenine dinucleotide - reduced + SALC  (extracellular space)

60. rxn04734
   2-Hydroxyisophthalic acid <-> CO2 + SALC  (extracellular space)

61. rxn07523
   H+ + O2 + Nicotinamide adenine dinucleotide - reduced + SALC <-> H2O + Nicotinamide adenine dinucleotide + Gentisate  (extracellular space)

62. rxn07500
   O2 + 5-Sulfosalicylate <-> so4 + Gentisate  (extracellular space)

63. rxn07524
   H+ + O2 + Nicotinamide adenine dinucleotide phosphate - reduced + SALC <-> H2O + Nicotinamide adenine dinucleotide phosphate + Gentisate  (extracellular space)

64. naphthalene,NADH:oxygen oxidoreductase (1,2-hydroxylating)
   H+ + O2 + Nicotinamide adenine dinucleotide - reduced + Naphthalene <-> Nicotinamide adenine dinucleotide + cis-1,2-Dihydronaphthalene-1,2-diol  (extracellular space)

65. cis-1,2-dihydronaphthalene-1,2-diol:NAD+ 1,2-oxidoreductase
   Nicotinamide adenine dinucleotide + cis-1,2-Dihydronaphthalene-1,2-diol <-> H+ + Nicotinamide adenine dinucleotide - reduced + 1,2-Naphthalenediol  (extracellular space)

66. rxn02878
   O2 + 1,2-Naphthalenediol <-> 2-Hydroxychromene-2-carboxylate  (extracellular space)

67. rxn03485
   trans-O-Hydroxybenzylidenepyruvate <-> 2-Hydroxychromene-2-carboxylate  (extracellular space)

68. rxn07512
   O2 + Naphthalene-1-sulfonate <-> so3 + 1,2-Naphthalenediol  (extracellular space)

69. rxn07513
   O2 + Naphthalene-2-sulfonate <-> so3 + 1,2-Naphthalenediol  (extracellular space)

70. rxn07496
   O2 + 1,6-Naphthalenedisulfonic acid <-> so3 + 1,2-Dihydroxynaphthalene-6-sulfonate  (extracellular space)

71. rxn07497
   O2 + 2,6-Naphthalenedisulfonic acid <-> so3 + 1,2-Dihydroxynaphthalene-6-sulfonate  (extracellular space)

72. rxn07498
   O2 + 1,2-Dihydroxynaphthalene-6-sulfonate <-> (Z)-4-(2-Hydroxy-5-sulfonatophenyl)-2-oxo-3-butenoate  (extracellular space)

73. R07685
   2 H2O + (Z)-4-(2-Hydroxy-5-sulfonatophenyl)-2-oxo-3-butenoate <-> pyr + 5-Sulfosalicylate  (extracellular space)

74. rxn03484
   pyr + Salicylaldehyde <-> H2O + trans-O-Hydroxybenzylidenepyruvate  (extracellular space)

75. rxn04722
   H2O + 2-Hydroxy-3-methylbenzalpyruvate <-> pyr + 3-Methylsalicylaldehyde  (extracellular space)

76. rxn04723
   H2O + Nicotinamide adenine dinucleotide + 3-Methylsalicylaldehyde <-> H+ + Nicotinamide adenine dinucleotide - reduced + 3-Methylsalicylate  (extracellular space)

77. salicylate,NADH:oxygen oxidoreductase
   H+ + O2 + Nicotinamide adenine dinucleotide - reduced + 3-Methylsalicylate <-> CO2 + H2O + Nicotinamide adenine dinucleotide + 3-Methylcatechol  (extracellular space)

78. rxn04732
   H2O + 2-Hydroxy-3-carboxybenzalpyruvate <-> pyr + 3-Formylsalicylic acid  (extracellular space)

79. rxn04733
   H2O + O2 + 3-Formylsalicylic acid <-> h2o2 + 2-Hydroxyisophthalic acid  (extracellular space)

80. rxn04743
   H2O + 2-Hydroxy-4-hydroxymethylbenzalpyruvate <-> pyr + 4-Hydroxymethylsalicylaldehyde  (extracellular space)

81. rxn04744
   H2O + Nicotinamide adenine dinucleotide + 4-Hydroxymethylsalicylaldehyde <-> H+ + Nicotinamide adenine dinucleotide - reduced + 4-Hydroxymethylsalicylate  (extracellular space)

82. salicylate,NADH:oxygen oxidoreductase
   H+ + O2 + Nicotinamide adenine dinucleotide - reduced + 4-Hydroxymethylsalicylate <-> CO2 + H2O + Nicotinamide adenine dinucleotide + 4-Hydroxymethylcatechol  (extracellular space)

83. rxn07175
   Tetralin <-> 5,6,7,8-Tetrahydro-2-naphthoic acid  (extracellular space)

84. rxn04707
   2-Naphthoic acid <-> 5,6,7,8-Tetrahydro-2-naphthoic acid  (extracellular space)

85. rxn04708
   5,6,7,8-Tetrahydro-2-naphthoic acid <-> Decahydro-2-naphthoic acid  (extracellular space)

86. rxn04709
   5,6,7,8-Tetrahydro-2-naphthoic acid <-> cis-2-Carboxycyclohexyl-acetic acid  (extracellular space)

87. rxn04712
   fum + 2-Methylnaphthalene <-> Naphthyl-2-methyl-succinic acid  (extracellular space)

88. rxn04713
   Succinyl-CoA + Naphthyl-2-methyl-succinic acid <-> succ + Naphthyl-2-methyl-succinyl-CoA  (extracellular space)

89. rxn04714
   Naphthyl-2-methyl-succinyl-CoA <-> 2 H+ + Naphthyl-2-methylene-succinyl-CoA  (extracellular space)

90. rxn04715
   H2O + Naphthyl-2-methylene-succinyl-CoA <-> Naphthyl-2-hydroxymethyl-succinyl CoA  (extracellular space)

91. rxn04716
   Naphthyl-2-hydroxymethyl-succinyl CoA <-> 2 H+ + Naphthyl-2-oxomethyl-succinyl-CoA  (extracellular space)

92. rxn04717
   Coenzyme A + Naphthyl-2-oxomethyl-succinyl-CoA <-> Succinyl-CoA + 2-Naphthoyl-CoA  (extracellular space)

93. rxn07671
   H2O + 2-Naphthoyl-CoA <-> Coenzyme A + 2-Naphthoic acid  (extracellular space)

94. rxn04711
   O2 + Flavin adenine dinucleotide reduced + 2-Naphthoic acid <-> H2O + Flavin adenine dinucleotide oxidized + 1-Hydroxy-2-naphthoate  (extracellular space)

95. rxn04737
   H2O + Nicotinamide adenine dinucleotide + 2-Naphthaldehyde <-> H+ + Nicotinamide adenine dinucleotide - reduced + 2-Naphthoic acid  (extracellular space)

96. naphthalene,NADH:oxygen oxidoreductase (1,2-hydroxylating)
   H+ + O2 + Nicotinamide adenine dinucleotide - reduced + 1-Methylnaphthalene <-> Nicotinamide adenine dinucleotide + cis-1,2-Dihydroxy-1,2-dihydro-8-methylnaphthalene  (extracellular space)

97. cis-1,2-dihydronaphthalene-1,2-diol:NAD+ 1,2-oxidoreductase
   Nicotinamide adenine dinucleotide + cis-1,2-Dihydroxy-1,2-dihydro-8-methylnaphthalene <-> H+ + Nicotinamide adenine dinucleotide - reduced + 1,2-Dihydroxy-8-methylnaphthalene  (extracellular space)

98. rxn04720
   O2 + 1,2-Dihydroxy-8-methylnaphthalene <-> 2-Hydroxy-8-methylchromene-2-carboxylate  (extracellular space)

99. rxn04721
   2-Hydroxy-8-methylchromene-2-carboxylate <-> 2-Hydroxy-3-methylbenzalpyruvate  (extracellular space)

100. rxn04725
   H+ + O2 + Nicotinamide adenine dinucleotide - reduced + 1-Methylnaphthalene <-> H2O + Nicotinamide adenine dinucleotide + 1-Naphthalenemethanol  (extracellular space)

101. alcohol:NAD+ oxidoreductase
   Nicotinamide adenine dinucleotide + 1-Naphthalenemethanol <-> H+ + Nicotinamide adenine dinucleotide - reduced + 1-Naphthaldehyde  (extracellular space)

102. rxn04727
   H2O + Nicotinamide adenine dinucleotide + 1-Naphthaldehyde <-> H+ + Nicotinamide adenine dinucleotide - reduced + 1-Naphthoic acid  (extracellular space)

103. rxn04728
   H+ + O2 + Nicotinamide adenine dinucleotide - reduced + 1-Naphthoic acid <-> Nicotinamide adenine dinucleotide + cis-1,2-Dihydroxy-1,2-dihydro-8-carboxynaphthalene  (extracellular space)

104. rxn04729
   cis-1,2-Dihydroxy-1,2-dihydro-8-carboxynaphthalene <-> 1,2-Dihydroxy-8-carboxynaphthalene  (extracellular space)

105. rxn04730
   O2 + 1,2-Dihydroxy-8-carboxynaphthalene <-> 2-Carboxy-2-hydroxy-8-carboxychromene  (extracellular space)

106. rxn04731
   2-Carboxy-2-hydroxy-8-carboxychromene <-> 2-Hydroxy-3-carboxybenzalpyruvate  (extracellular space)

107. rxn04735
   H+ + O2 + Nicotinamide adenine dinucleotide - reduced + 2-Methylnaphthalene <-> H2O + Nicotinamide adenine dinucleotide + (2-Naphthyl)methanol  (extracellular space)

108. alcohol:NAD+ oxidoreductase
   Nicotinamide adenine dinucleotide + (2-Naphthyl)methanol <-> H+ + Nicotinamide adenine dinucleotide - reduced + 2-Naphthaldehyde  (extracellular space)

109. rxn04738
   2-Naphthaldehyde <-> 4-Formylsalicylic acid  (extracellular space)

110. naphthalene,NADH:oxygen oxidoreductase (1,2-hydroxylating)
   H+ + O2 + Nicotinamide adenine dinucleotide - reduced + (2-Naphthyl)methanol <-> Nicotinamide adenine dinucleotide + cis-1,2-Dihydroxy-1,2-dihydro-7-hydroxymethylnaphthalene  (extracellular space)

111. cis-1,2-dihydronaphthalene-1,2-diol:NAD+ 1,2-oxidoreductase
   Nicotinamide adenine dinucleotide + cis-1,2-Dihydroxy-1,2-dihydro-7-hydroxymethylnaphthalene <-> H+ + Nicotinamide adenine dinucleotide - reduced + 1,2-Dihydroxy-7-hydroxymethylnaphthalene  (extracellular space)

112. rxn04741
   O2 + 1,2-Dihydroxy-7-hydroxymethylnaphthalene <-> 2-Hydroxy-7-hydroxymethylchromene-2-carboxylate  (extracellular space)

113. rxn04742
   2-Hydroxy-7-hydroxymethylchromene-2-carboxylate <-> 2-Hydroxy-4-hydroxymethylbenzalpyruvate  (extracellular space)

114. naphthalene,NADH:oxygen oxidoreductase (1,2-hydroxylating)
   H+ + O2 + Nicotinamide adenine dinucleotide - reduced + 2-Methylnaphthalene <-> Nicotinamide adenine dinucleotide + cis-1,2-Dihydroxy-1,2-dihydro-7-methylnaphthalene  (extracellular space)

115. rxn04747
   cis-1,2-Dihydroxy-1,2-dihydro-7-methylnaphthalene <-> m-Cresotic acid  (extracellular space)

116. salicylate,NADH:oxygen oxidoreductase
   H+ + O2 + Nicotinamide adenine dinucleotide - reduced + m-Cresotic acid <-> CO2 + H2O + Nicotinamide adenine dinucleotide + 4-Methylcatechol  (extracellular space)

117. salicylaldehyde:NAD+ oxidoreductase
   H2O + Nicotinamide adenine dinucleotide + Salicylaldehyde <-> H+ + Nicotinamide adenine dinucleotide - reduced + SALC  (periplasm)

118. rxn04734
   2-Hydroxyisophthalic acid <-> CO2 + SALC  (periplasm)

119. rxn07523
   H+ + O2 + Nicotinamide adenine dinucleotide - reduced + SALC <-> H2O + Nicotinamide adenine dinucleotide + Gentisate  (periplasm)

120. rxn07500
   O2 + 5-Sulfosalicylate <-> so4 + Gentisate  (periplasm)

121. rxn07524
   H+ + O2 + Nicotinamide adenine dinucleotide phosphate - reduced + SALC <-> H2O + Nicotinamide adenine dinucleotide phosphate + Gentisate  (periplasm)

122. naphthalene,NADH:oxygen oxidoreductase (1,2-hydroxylating)
   H+ + O2 + Nicotinamide adenine dinucleotide - reduced + Naphthalene <-> Nicotinamide adenine dinucleotide + cis-1,2-Dihydronaphthalene-1,2-diol  (periplasm)

123. cis-1,2-dihydronaphthalene-1,2-diol:NAD+ 1,2-oxidoreductase
   Nicotinamide adenine dinucleotide + cis-1,2-Dihydronaphthalene-1,2-diol <-> H+ + Nicotinamide adenine dinucleotide - reduced + 1,2-Naphthalenediol  (periplasm)

124. rxn02878
   O2 + 1,2-Naphthalenediol <-> 2-Hydroxychromene-2-carboxylate  (periplasm)

125. rxn03485
   trans-O-Hydroxybenzylidenepyruvate <-> 2-Hydroxychromene-2-carboxylate  (periplasm)

126. rxn07512
   O2 + Naphthalene-1-sulfonate <-> so3 + 1,2-Naphthalenediol  (periplasm)

127. rxn07513
   O2 + Naphthalene-2-sulfonate <-> so3 + 1,2-Naphthalenediol  (periplasm)

128. rxn07496
   O2 + 1,6-Naphthalenedisulfonic acid <-> so3 + 1,2-Dihydroxynaphthalene-6-sulfonate  (periplasm)

129. rxn07497
   O2 + 2,6-Naphthalenedisulfonic acid <-> so3 + 1,2-Dihydroxynaphthalene-6-sulfonate  (periplasm)

130. rxn07498
   O2 + 1,2-Dihydroxynaphthalene-6-sulfonate <-> (Z)-4-(2-Hydroxy-5-sulfonatophenyl)-2-oxo-3-butenoate  (periplasm)

131. R07685
   2 H2O + (Z)-4-(2-Hydroxy-5-sulfonatophenyl)-2-oxo-3-butenoate <-> pyr + 5-Sulfosalicylate  (periplasm)

132. rxn03484
   pyr + Salicylaldehyde <-> H2O + trans-O-Hydroxybenzylidenepyruvate  (periplasm)

133. rxn04722
   H2O + 2-Hydroxy-3-methylbenzalpyruvate <-> pyr + 3-Methylsalicylaldehyde  (periplasm)

134. rxn04723
   H2O + Nicotinamide adenine dinucleotide + 3-Methylsalicylaldehyde <-> H+ + Nicotinamide adenine dinucleotide - reduced + 3-Methylsalicylate  (periplasm)

135. salicylate,NADH:oxygen oxidoreductase
   H+ + O2 + Nicotinamide adenine dinucleotide - reduced + 3-Methylsalicylate <-> CO2 + H2O + Nicotinamide adenine dinucleotide + 3-Methylcatechol  (periplasm)

136. rxn04732
   H2O + 2-Hydroxy-3-carboxybenzalpyruvate <-> pyr + 3-Formylsalicylic acid  (periplasm)

137. rxn04733
   H2O + O2 + 3-Formylsalicylic acid <-> h2o2 + 2-Hydroxyisophthalic acid  (periplasm)

138. rxn04743
   H2O + 2-Hydroxy-4-hydroxymethylbenzalpyruvate <-> pyr + 4-Hydroxymethylsalicylaldehyde  (periplasm)

139. rxn04744
   H2O + Nicotinamide adenine dinucleotide + 4-Hydroxymethylsalicylaldehyde <-> H+ + Nicotinamide adenine dinucleotide - reduced + 4-Hydroxymethylsalicylate  (periplasm)

140. salicylate,NADH:oxygen oxidoreductase
   H+ + O2 + Nicotinamide adenine dinucleotide - reduced + 4-Hydroxymethylsalicylate <-> CO2 + H2O + Nicotinamide adenine dinucleotide + 4-Hydroxymethylcatechol  (periplasm)

141. rxn07175
   Tetralin <-> 5,6,7,8-Tetrahydro-2-naphthoic acid  (periplasm)

142. rxn04707
   2-Naphthoic acid <-> 5,6,7,8-Tetrahydro-2-naphthoic acid  (periplasm)

143. rxn04708
   5,6,7,8-Tetrahydro-2-naphthoic acid <-> Decahydro-2-naphthoic acid  (periplasm)

144. rxn04709
   5,6,7,8-Tetrahydro-2-naphthoic acid <-> cis-2-Carboxycyclohexyl-acetic acid  (periplasm)

145. rxn04712
   fum + 2-Methylnaphthalene <-> Naphthyl-2-methyl-succinic acid  (periplasm)

146. rxn04713
   Succinyl-CoA + Naphthyl-2-methyl-succinic acid <-> succ + Naphthyl-2-methyl-succinyl-CoA  (periplasm)

147. rxn04714
   Naphthyl-2-methyl-succinyl-CoA <-> 2 H+ + Naphthyl-2-methylene-succinyl-CoA  (periplasm)

148. rxn04715
   H2O + Naphthyl-2-methylene-succinyl-CoA <-> Naphthyl-2-hydroxymethyl-succinyl CoA  (periplasm)

149. rxn04716
   Naphthyl-2-hydroxymethyl-succinyl CoA <-> 2 H+ + Naphthyl-2-oxomethyl-succinyl-CoA  (periplasm)

150. rxn04717
   Coenzyme A + Naphthyl-2-oxomethyl-succinyl-CoA <-> Succinyl-CoA + 2-Naphthoyl-CoA  (periplasm)

151. rxn07671
   H2O + 2-Naphthoyl-CoA <-> Coenzyme A + 2-Naphthoic acid  (periplasm)

152. rxn04711
   O2 + Flavin adenine dinucleotide reduced + 2-Naphthoic acid <-> H2O + Flavin adenine dinucleotide oxidized + 1-Hydroxy-2-naphthoate  (periplasm)

153. rxn04737
   H2O + Nicotinamide adenine dinucleotide + 2-Naphthaldehyde <-> H+ + Nicotinamide adenine dinucleotide - reduced + 2-Naphthoic acid  (periplasm)

154. naphthalene,NADH:oxygen oxidoreductase (1,2-hydroxylating)
   H+ + O2 + Nicotinamide adenine dinucleotide - reduced + 1-Methylnaphthalene <-> Nicotinamide adenine dinucleotide + cis-1,2-Dihydroxy-1,2-dihydro-8-methylnaphthalene  (periplasm)

155. cis-1,2-dihydronaphthalene-1,2-diol:NAD+ 1,2-oxidoreductase
   Nicotinamide adenine dinucleotide + cis-1,2-Dihydroxy-1,2-dihydro-8-methylnaphthalene <-> H+ + Nicotinamide adenine dinucleotide - reduced + 1,2-Dihydroxy-8-methylnaphthalene  (periplasm)

156. rxn04720
   O2 + 1,2-Dihydroxy-8-methylnaphthalene <-> 2-Hydroxy-8-methylchromene-2-carboxylate  (periplasm)

157. rxn04721
   2-Hydroxy-8-methylchromene-2-carboxylate <-> 2-Hydroxy-3-methylbenzalpyruvate  (periplasm)

158. rxn04725
   H+ + O2 + Nicotinamide adenine dinucleotide - reduced + 1-Methylnaphthalene <-> H2O + Nicotinamide adenine dinucleotide + 1-Naphthalenemethanol  (periplasm)

159. alcohol:NAD+ oxidoreductase
   Nicotinamide adenine dinucleotide + 1-Naphthalenemethanol <-> H+ + Nicotinamide adenine dinucleotide - reduced + 1-Naphthaldehyde  (periplasm)

160. rxn04727
   H2O + Nicotinamide adenine dinucleotide + 1-Naphthaldehyde <-> H+ + Nicotinamide adenine dinucleotide - reduced + 1-Naphthoic acid  (periplasm)

161. rxn04728
   H+ + O2 + Nicotinamide adenine dinucleotide - reduced + 1-Naphthoic acid <-> Nicotinamide adenine dinucleotide + cis-1,2-Dihydroxy-1,2-dihydro-8-carboxynaphthalene  (periplasm)

162. rxn04729
   cis-1,2-Dihydroxy-1,2-dihydro-8-carboxynaphthalene <-> 1,2-Dihydroxy-8-carboxynaphthalene  (periplasm)

163. rxn04730
   O2 + 1,2-Dihydroxy-8-carboxynaphthalene <-> 2-Carboxy-2-hydroxy-8-carboxychromene  (periplasm)

164. rxn04731
   2-Carboxy-2-hydroxy-8-carboxychromene <-> 2-Hydroxy-3-carboxybenzalpyruvate  (periplasm)

165. rxn04735
   H+ + O2 + Nicotinamide adenine dinucleotide - reduced + 2-Methylnaphthalene <-> H2O + Nicotinamide adenine dinucleotide + (2-Naphthyl)methanol  (periplasm)

166. alcohol:NAD+ oxidoreductase
   Nicotinamide adenine dinucleotide + (2-Naphthyl)methanol <-> H+ + Nicotinamide adenine dinucleotide - reduced + 2-Naphthaldehyde  (periplasm)

167. rxn04738
   2-Naphthaldehyde <-> 4-Formylsalicylic acid  (periplasm)

168. naphthalene,NADH:oxygen oxidoreductase (1,2-hydroxylating)
   H+ + O2 + Nicotinamide adenine dinucleotide - reduced + (2-Naphthyl)methanol <-> Nicotinamide adenine dinucleotide + cis-1,2-Dihydroxy-1,2-dihydro-7-hydroxymethylnaphthalene  (periplasm)

169. cis-1,2-dihydronaphthalene-1,2-diol:NAD+ 1,2-oxidoreductase
   Nicotinamide adenine dinucleotide + cis-1,2-Dihydroxy-1,2-dihydro-7-hydroxymethylnaphthalene <-> H+ + Nicotinamide adenine dinucleotide - reduced + 1,2-Dihydroxy-7-hydroxymethylnaphthalene  (periplasm)

170. rxn04741
   O2 + 1,2-Dihydroxy-7-hydroxymethylnaphthalene <-> 2-Hydroxy-7-hydroxymethylchromene-2-carboxylate  (periplasm)

171. rxn04742
   2-Hydroxy-7-hydroxymethylchromene-2-carboxylate <-> 2-Hydroxy-4-hydroxymethylbenzalpyruvate  (periplasm)

172. naphthalene,NADH:oxygen oxidoreductase (1,2-hydroxylating)
   H+ + O2 + Nicotinamide adenine dinucleotide - reduced + 2-Methylnaphthalene <-> Nicotinamide adenine dinucleotide + cis-1,2-Dihydroxy-1,2-dihydro-7-methylnaphthalene  (periplasm)

173. rxn04747
   cis-1,2-Dihydroxy-1,2-dihydro-7-methylnaphthalene <-> m-Cresotic acid  (periplasm)

174. salicylate,NADH:oxygen oxidoreductase
   H+ + O2 + Nicotinamide adenine dinucleotide - reduced + m-Cresotic acid <-> CO2 + H2O + Nicotinamide adenine dinucleotide + 4-Methylcatechol  (periplasm)

Subsystem: Naphthalene degradation